Urea cycle/amino group metabolism in an organism or community that the file does not name
Subsystem of TgondiiRH (maureencarey/paradigm), a genome-scale metabolic model of an organism or community that the file does not name. It holds 4 reactions.
The model file names no subsystems; reactions are grouped by the subsystem or pathway that their identifiers have in BiGG, VMH, KEGG or MetaCyc, so a group may be only a fragment of its pathway.

reaction | equation | compartment | EC | gene rule | PMID
GLYAMDTRc: Glycine amidinotransferase (c) | L_Arginine [cytosol] + Glycine [cytosol] -> Guanidinoacetate [cytoplasm] + Ornithine [cytoplasm] | several | 2.1.4.1 | - | -
GACMTRc: Guanidinoacetate N-methyltransferase (c) | S-Adenosyl-L-methionine + Guanidinoacetate -> S-Adenosyl-L-homocysteine + Creatine cytosol + H+ | cytoplasm | 2.1.1.2 | - | -
ARGN: Arginase | L_Arginine [cytosol] + H2O [cytoplasm] -> Ornithine [cytoplasm] + Urea [cytoplasm] | several | 3.5.3.1 | - | -
AGPRim: N acetyl g glutamyl phosphate reductase  irreversible  mitochondrial | N-Acetyl-L-glutamyl 5-phosphate + H+ + NADPH -> N-Acetyl-L-glutamate 5-semialdehyde + NADP+ + Phosphate | mitochondrion | 1.2.1.38 | - | -